Cardiolipin Biosynthesis CL(i-13:0/i-19:0/a-13:0/a-17:0) (SMP0059199, PW060138)

Organism: Homo sapiens
Category: Disease

Summary
Cardiolipin (CL) is an important component of the inner mitochondrial membrane where it constitutes about 20% of the total lipid composition. It is essential for the optimal function of numerous enzymes that are involved in mitochondrial energy metabolism. (Wikipedia) Cardiolipin biosynthesis occurs mainly in the mitochondria, but there also exists an alternative synthesis route for CDP-diacylglycerol that takes place in the endoplasmic reticulum. This second route may supplement this pathway. All membrane-localized enzymes are coloured dark green in the image. First, dihydroxyacetone phosphate (or glycerone phosphate) from glycolysis is used by the cytosolic enzyme glycerol-3-phosphate dehydrogenase [NAD(+)] to synthesize sn-glycerol 3-phosphate. Second, the mitochondrial outer membrane enzyme glycerol-3-phosphate acyltransferase esterifies an acyl-group to the sn-1 position of sn-glycerol 3-phosphate to form 1-acyl-sn-glycerol 3-phosphate (lysophosphatidic acid or LPA). Third, the enzyme 1-acyl-sn-glycerol-3-phosphate acyltransferase converts LPA into phosphatidic acid (PA or 1,2-diacyl-sn-glycerol 3-phosphate) by esterifying an acyl-group to the sn-2 position of the glycerol backbone. PA is then transferred to the inner mitochondrial membrane to continue cardiolipin synthesis. Fourth, magnesium-dependent phosphatidate cytidylyltransferase catalyzes the conversion of PA into CDP-diacylglycerol. Fifth, CDP-diacylglycerol--glycerol-3-phosphate 3-phosphatidyltransferase synthesizes phosphatidylglycerophosphate (PGP). Sixth, phosphatidylglycerophosphatase and protein-tyrosine phosphatase dephosphorylates PGP to form phosphatidylglycerol (PG). Last, cardiolipin synthase catalyzes the synthesis of cardiolipin by transferring a phosphatidyl group from a second CDP-diacylglycerol to PG. It requires a divalent metal cation cofactor. Newly synthesized cardiolipins undergo remodeling, a process carried out by the enzyme tafazzin. A mutated tafazzin gene disrupts this post-synthetic remodeling and causes Barth syndrome (BTHS), an X-linked human disease (PMID: 16973164). BTHS patients seem to lack acyl specificity and consequently, many potential cardiolipin species can exist (PMID: 16226238).

Reactions and transport
1. NADH + Dihydroxyacetone phosphate + Hydrogen Ion => NAD + Glycerol 3-phosphate; catalysed by Glycerol-3-phosphate dehydrogenase [NAD(+)], cytoplasmic (GPD1)
2. Isotridecanoyl-CoA + Glycerol 3-phosphate => Coenzyme A + LPA(i-13:0/0:0); catalysed by Glycerol-3-phosphate acyltransferase 1, mitochondrial (GPAM)
3. LPA(i-13:0/0:0) + Isononadecanoyl-CoA => Coenzyme A + PA(i-13:0/i-19:0); catalysed by 1-acyl-sn-glycerol-3-phosphate acyltransferase epsilon (AGPAT5)
4. Cytidine triphosphate + PA(i-13:0/i-19:0) => CDP-DG(i-13:0/i-19:0) + Pyrophosphate; catalysed by Phosphatidate cytidylyltransferase 2 (CDS2); EC 2.7.7.41
5. CDP-DG(i-13:0/i-19:0) + Glycerol 3-phosphate => PGP(i-13:0/i-19:0) + Cytidine monophosphate; catalysed by CDP-diacylglycerol--glycerol-3-phosphate 3-phosphatidyltransferase, mitochondrial (PGS1); EC 2.7.8.5
6. PGP(i-13:0/i-19:0) + Water => PG(i-13:0/i-19:0) + Phosphate; catalysed by Phosphatidylglycerophosphatase and protein-tyrosine phosphatase 1 (PTPMT1)
7. CDP-DG(a-13:0/a-17:0) + PG(i-13:0/i-19:0) => Cytidine monophosphate + CL(i-13:0/i-19:0/a-13:0/a-17:0); catalysed by Cardiolipin synthase (CRLS1)

Linked pathways
Glycolysis via Dihydroxyacetone phosphate

Proteins
Phosphatidate cytidylyltransferase 2 (CDS2, O95674); Cardiolipin synthase (CRLS1, Q9UJA2); CDP-diacylglycerol--glycerol-3-phosphate 3-phosphatidyltransferase, mitochondrial (PGS1, Q32NB8); Glycerol-3-phosphate acyltransferase 1, mitochondrial (GPAM, Q9HCL2); Glycerol-3-phosphate dehydrogenase [NAD(+)], cytoplasmic (GPD1, P21695); Phosphatidylglycerophosphatase and protein-tyrosine phosphatase 1 (PTPMT1, Q8WUK0); 1-acyl-sn-glycerol-3-phosphate acyltransferase epsilon (AGPAT5, Q9NUQ2)

Metabolites
CDP-DG(a-13:0/a-17:0); CDP-DG(i-13:0/i-19:0); CL(i-13:0/i-19:0/a-13:0/a-17:0); Coenzyme A; Cytidine monophosphate; Cytidine triphosphate; Dihydroxyacetone phosphate; Glycerol 3-phosphate; Hydrogen Ion; Isononadecanoyl-CoA; Isotridecanoyl-CoA; LPA(i-13:0/0:0); NAD; NADH; PA(i-13:0/i-19:0); PG(i-13:0/i-19:0); PGP(i-13:0/i-19:0); Phosphate; Pyrophosphate; Water

References
PMID 16678169, PMID 21173190, PMID 22409430, PMID 18238778, PMID 16460752, PMID 24549054, PMID 7772607, PMID 14702039, PMID 17974005